Glyoxylate and dicarboxylate metabolism in an organism or community that the file does not name
Subsystem of bin25.fa_assembly.RAST.mdl (vicru93/Community-scale-metabolic-modelling-in-AD), a genome-scale metabolic model of an organism or community that the file does not name. It holds 3 reactions and 7 genes.
The model file names no subsystems; reactions are grouped by the subsystem or pathway that their identifiers have in BiGG, VMH, KEGG or MetaCyc, so a group may be only a fragment of its pathway.

1. (R,R)-tartrate hydro-lyase (oxaloacetate-forming), EC 4.2.1.32
   Tartrate => H2O + Oxaloacetate  (cytosol)
   Genes: bin25.fa_assembly.RAST.CDS.763

2. hydroxypyruvate aldose-ketose-isomerase, EC 5.3.1.22
   Hydroxypyruvate <=> Tartronate semialdehyde  (cytosol)
   Genes: bin25.fa_assembly.RAST.CDS.790_mRNA and bin25.fa_assembly.RAST.CDS.790

3. hydrogen-peroxide:hydrogen-peroxide oxidoreductase, EC 1.11.1.21, 1.11.1.6
   2 H2O + O2 => 2 H2O2  (cytosol)
   Genes: (bin25.fa_assembly.RAST.CDS.2004_mRNA and bin25.fa_assembly.RAST.CDS.2004) or (bin25.fa_assembly.RAST.CDS.2104_mRNA and bin25.fa_assembly.RAST.CDS.2104)

Genes: bin25.fa_assembly.RAST.CDS.763, bin25.fa_assembly.RAST.CDS.790_mRNA, bin25.fa_assembly.RAST.CDS.790, bin25.fa_assembly.RAST.CDS.2004_mRNA, bin25.fa_assembly.RAST.CDS.2004, bin25.fa_assembly.RAST.CDS.2104_mRNA, bin25.fa_assembly.RAST.CDS.2104